One subsystem of Path2Models BMID000000141384, a genome-scale metabolic model of Thermanaerovibrio acidaminovorans (strain ATCC 49978 / DSM 6589 / Su883): 28 reactions and 22 genes.
The model assigns no subsystems; reactions are grouped by the KEGG pathway of their KEGG reaction, so a group may be only a fragment of its pathway. Arrows are two-way because the pipeline did not curate directions.

- H2O + D-glyceraldehyde 3-phosphate + L-tryptophan zwitterion <=> L-serine + (1S,2R)-1-C-(indol-3-yl)glycerol 3-phosphate(2-) in the intracellular. L-serine hydro-lyase [adding 1-C-(indol-3-yl)glycerol 3-phosphate; L-tryptophan and glyceraldehyde-3-phosphate-forming] (EC 4.2.1.20), encoded by Taci_0101 or MetaCyc_GH4K_101_MONOMER.
- H(+) + 1-(2-carboxylatophenylamino)-1-deoxy-D-ribulose 5-phosphate(3-) <=> CO(2) + H2O + (1S,2R)-1-C-(indol-3-yl)glycerol 3-phosphate(2-) in the intracellular. 1-(2-Carboxyphenylamino)-1-deoxy-D-ribulose-5-phosphate carboxy-lyase(cyclizing) (EC 4.1.1.48), no gene assigned.
- indole + D-glyceraldehyde 3-phosphate <=> (1S,2R)-1-C-(indol-3-yl)glycerol 3-phosphate(2-) in the intracellular. (1S,2R)-1-C-(indol-3-yl)glycerol 3-phosphate D-glyceraldehyde-3-phosphate-lyase (EC 4.1.2.8, 4.2.1.20), encoded by MetaCyc_GH4K_101_MONOMER.
- CO(2) + 3-(4-hydroxyphenyl)pyruvate + NADPH <=> NADP(+) + prephenate in the intracellular. Prephenate:NADP+ oxidoreductase(decarboxylating) (EC 1.3.1.13, 1.3.1.43), encoded by MetaCyc_GH4K_1699_MONOMER.
- H(+) + NADPH + 3-Dehydroshikimate <=> NADP(+) + shikimate in the intracellular. Shikimate:NADP+ 3-oxidoreductase (EC 1.1.1.25, 1.1.1.282), encoded by Taci_1636 or MetaCyc_GH4K_1697_MONOMER.
- H(+) + 3-phosphoshikimate + ADP <=> ATP + shikimate in the intracellular. ATP:shikimate 3-phosphotransferase (EC 2.7.1.71), encoded by Taci_1634 or MetaCyc_GH4K_1695_MONOMER.
- 3-Dehydroshikimate + pyrroloquinoline quinol(3-) <=> pyrroloquinoline quinone + shikimate in the intracellular. Shikimate:pyrroloquinoline-quinone 3-oxidoreductase (EC 1.1.5.8, 1.1.99.25), encoded by Taci_1636.
- H(+) + NADH(2-) + 3-Dehydroshikimate <=> shikimate + NAD(+) in the intracellular. shikimate:NAD+ 3-oxidoreductase (EC 1.1.1.-, 1.1.1.25, 1.1.1.282), encoded by Taci_1636.
- H2O + NAD(+) + L-phenylalanine <=> H(+) + NADH(2-) + NH4(+) + keto-phenylpyruvate in the intracellular. L-phenylalanine:NAD+ oxidoreductase (deaminating) (EC 1.4.1.20, 1.4.1.9), encoded by Taci_0230 or Taci_0746 or Taci_0938.
- prephenate + NAD(+) <=> NADH(2-) + CO(2) + 3-(4-hydroxyphenyl)pyruvate in the intracellular. Prephenate:NAD+ oxidoreductase(decarboxylating) (EC 1.3.1.12, 1.3.1.43, 1.3.1.52), encoded by MetaCyc_GH4K_1699_MONOMER.
- 2-oxoglutarate + L-tyrosine zwitterion <=> 3-(4-hydroxyphenyl)pyruvate + L-glutamate in the intracellular. L-tyrosine:2-oxoglutarate aminotransferase (EC 2.6.1.1, 2.6.1.5, 2.6.1.57, 2.6.1.9), encoded by Taci_0746 or Taci_0230 or Taci_0938 or MetaCyc_GH4K_315_MONOMER.
- H(+) + H2O + dioxygen + L-tyrosine zwitterion <=> H(+) + NH4(+) + 3-(4-hydroxyphenyl)pyruvate + hydrogen peroxide in the intracellular. L-Tyrosine:oxygen oxidoreductase (deaminating) (EC 1.4.3.2), encoded by Taci_0230 or Taci_0746 or Taci_0938.
- pyruvate + L-tyrosine zwitterion <=> 3-(4-hydroxyphenyl)pyruvate + L-alanine zwitterion in the intracellular. L-tyrosine:pyruvate aminotransferase (EC 2.6.1.58), encoded by Taci_0230 or Taci_0746 or Taci_0938.
- pyruvate + L-phenylalanine <=> keto-phenylpyruvate + L-alanine zwitterion in the intracellular. L-phenylalanine:pyruvate aminotransferase (EC 2.6.1.58), encoded by Taci_0230 or Taci_0746 or Taci_0938.
- 2-oxoglutarate + L-phenylalanine <=> keto-phenylpyruvate + L-glutamate in the intracellular. L-Phenylalanine:2-oxoglutarate aminotransferase (EC 2.6.1.1, 2.6.1.24, 2.6.1.42, 2.6.1.5, 2.6.1.57, 2.6.1.58, 2.6.1.60, 2.6.1.7, 2.6.1.9), encoded by Taci_0230 or Taci_0938 or Taci_0746.
- H(+) + anthranilate + pyruvate + L-glutamate <=> chorismate(2-) + L-glutamine zwitterion in the intracellular. Chorismate pyruvate-lyase (amino-accepting) (EC 4.1.3.27), encoded by MetaCyc_GH4K_1268_MONOMER.
- chorismate(2-) + phosphate <=> 5-O-(1-carboxylatovinyl)-3-phosphonatoshikimate in the intracellular. 5-O-(1-Carboxyvinyl)-3-phosphoshikimate phosphate-lyase (chorismate-forming) (EC 4.2.3.5), encoded by Taci_1635 or MetaCyc_GH4K_1696_MONOMER.
- 3-phosphoshikimate + phosphoenolpyruvate <=> 5-O-(1-carboxylatovinyl)-3-phosphonatoshikimate + phosphate in the intracellular. Phosphoenolpyruvate:3-phosphoshikimate 5-O-(1-carboxyvinyl)-transferase (EC 2.5.1.19), encoded by Taci_1637 or MetaCyc_GH4K_1698_MONOMER.
- chorismate(2-) <=> prephenate in the intracellular. Chorismate pyruvatemutase (EC 5.4.99.5), encoded by MetaCyc_GH4K_1700_MONOMER.
- H(+) + prephenate <=> CO(2) + H2O + keto-phenylpyruvate in the intracellular. prephenate hydro-lyase (decarboxylating; phenylpyruvate-forming) (EC 1.3.1.12, 4.2.1.51, 4.2.1.91), encoded by MetaCyc_GH4K_1705_MONOMER.
- H2O + dioxygen + L-phenylalanine <=> NH4(+) + keto-phenylpyruvate + hydrogen peroxide in the intracellular. L-Phenylalanine:oxygen oxidoreductase (deaminating) (EC 1.4.3.2), encoded by Taci_0230 or Taci_0746 or Taci_0938.
- H2O + L-tryptophan zwitterion <=> indole + L-serine in the intracellular. L-serine hydro-lyase (adding indole; L-tryptophan-forming) (EC 4.2.1.122, 4.2.1.20), encoded by Taci_0101 or MetaCyc_GH4K_101_MONOMER.
- H2O + D-erythrose 4-phosphate(2-) + phosphoenolpyruvate <=> 7-phospho-2-dehydro-3-deoxy-D-arabino-heptonate + phosphate in the intracellular. Phosphoenolpyruvate:D-erythrose-4-phosphate C-(1-carboxyvinyl)transferase (phosphate hydrolysing, 2-carboxy-2-oxoethyl-forming) (EC 2.5.1.54, 4.1.2.15), encoded by Taci_1639 or MetaCyc_GH4K_1700_MONOMER.
- (-)-3-dehydroquinate + phosphate <=> 7-phospho-2-dehydro-3-deoxy-D-arabino-heptonate in the intracellular. 2-Dehydro-3-deoxy-D-arabino-heptonate 7-phosphate phosphate-lyase (cyclyzing) (EC 4.2.3.4, 4.6.1.3), encoded by Taci_1634 or MetaCyc_GH4K_1695_MONOMER.
- H2O + 3-Dehydroshikimate <=> (-)-3-dehydroquinate in the intracellular. 3-Dehydroquinate hydro-lyase (EC 4.2.1.10), encoded by Taci_1633 or MetaCyc_GH4K_1694_MONOMER.
- anthranilate + 5-phosphoribosyl diphosphate <=> diphosphate(3-) + N-(5-phosphonato-beta-D-ribosyl)anthranilate in the intracellular. N-(5-Phospho-D-ribosyl)anthranilate:pyrophosphate phosphoribosyl-transferase (EC 2.4.2.18), no gene assigned.
- N-(5-phosphonato-beta-D-ribosyl)anthranilate <=> 1-(2-carboxylatophenylamino)-1-deoxy-D-ribulose 5-phosphate(3-) in the intracellular. N-(5-Phospho-beta-D-ribosyl)anthranilate ketol-isomerase (EC 5.3.1.24), encoded by MetaCyc_GH4K_224_MONOMER.
- 3-Dehydroshikimate <=> H2O + 3,4-dihydroxybenzoate in the intracellular. 3-dehydroshikimate hydro-lyase (EC 4.2.1.118), no gene assigned.

Genes: Taci_0101, MetaCyc_GH4K_101_MONOMER, Taci_0746, Taci_0230, Taci_0938, MetaCyc_GH4K_315_MONOMER, Taci_1639, MetaCyc_GH4K_1700_MONOMER, Taci_1635, MetaCyc_GH4K_1696_MONOMER, Taci_1637, MetaCyc_GH4K_1698_MONOMER, Taci_1634, MetaCyc_GH4K_1695_MONOMER, Taci_1636, MetaCyc_GH4K_1697_MONOMER, Taci_1633, MetaCyc_GH4K_1694_MONOMER, MetaCyc_GH4K_1268_MONOMER, MetaCyc_GH4K_224_MONOMER, MetaCyc_GH4K_1699_MONOMER, MetaCyc_GH4K_1705_MONOMER

Subsystem: Phenylalanine, tyrosine and tryptophan biosynthesis